A KEGG organism pathway
Organism: Granulicella tundricola (Prokaryotes > Bacteria > Acidobacteriota > Granulicella)
The steps and any description are KEGG's general ones. This genome's genes are matched to them by orthology.

[Reaction sequence 1]
Step 1: IMP => Xanthosine 5'-phosphate. IMP + NAD+ + H2O <=> Xanthosine 5'-phosphate + NADH + H+ (R01130, EC 1.1.1.205). Catalysed by IMP dehydrogenase: AciX9_2909.
Step 2: Xanthosine 5'-phosphate => GMP. ATP + Xanthosine 5'-phosphate + Ammonia <=> AMP + Diphosphate + GMP (R01230, EC 6.3.5.2). Catalysed by GMP synthase (glutamine-hydrolysing): AciX9_2114. Alternatively: ATP + Xanthosine 5'-phosphate + L-Glutamine + H2O <=> AMP + Diphosphate + GMP + L-Glutamate (R01231, EC 6.3.5.2). Catalysed by GMP synthase (glutamine-hydrolysing): AciX9_2114.
Step 3: GMP <=> GDP. ATP + GMP <=> ADP + GDP (R00332, EC 2.7.4.8). Catalysed by guanylate kinase: AciX9_2614.
Step 4: GDP <=> GTP. ATP + GDP <=> ADP + GTP (R00330, EC 2.7.4.6). Catalysed by nucleoside-diphosphate kinase: AciX9_3226.

[Reaction sequence 2]
Step 1: UMP <=> UDP. ATP + UMP <=> ADP + UDP (R00158, EC 2.7.4.22). Catalysed by uridylate kinase: AciX9_0768.
Step 2: UDP <=> UTP. ATP + UDP <=> ADP + UTP (R00156, EC 2.7.4.6). Catalysed by nucleoside-diphosphate kinase: AciX9_3226.
Step 3: UTP => CTP. ATP + UTP + Ammonia <=> ADP + Orthophosphate + CTP (R00571, EC 6.3.4.2). Catalysed by CTP synthase: AciX9_0249. Alternatively: ATP + UTP + L-Glutamine + H2O <=> ADP + Orthophosphate + CTP + L-Glutamate (R00573, EC 6.3.4.2). Catalysed by CTP synthase: AciX9_0249.
Step 4: CTP <=> CDP. ATP + CDP <=> ADP + CTP (R00570, EC 2.7.4.6). Catalysed by nucleoside-diphosphate kinase: AciX9_3226.

[Reaction sequence 3]
Step 1: IMP => N6-(1,2-Dicarboxyethyl)-AMP. GTP + IMP + L-Aspartate <=> GDP + Orthophosphate + N6-(1,2-Dicarboxyethyl)-AMP (R01135, EC 6.3.4.4). Catalysed by adenylosuccinate synthase: AciX9_3501.
Step 2: N6-(1,2-Dicarboxyethyl)-AMP => AMP. N6-(1,2-Dicarboxyethyl)-AMP <=> Fumarate + AMP (R01083, EC 4.3.2.2). Catalysed by adenylosuccinate lyase: AciX9_1358.
Step 3: AMP <=> ADP. ATP + AMP <=> 2 ADP (R00127, EC 2.7.4.3). Catalysed by adenylate kinase: AciX9_2934.
Step 4: ADP <=> ATP. ATP + NDP <=> ADP + Nucleoside triphosphate (R00331, EC 2.7.4.6). Catalysed by nucleoside-diphosphate kinase: AciX9_3226.

[Reaction sequence 4]
Step 1: ADP => dADP. dADP + Thioredoxin disulfide + H2O <=> Thioredoxin + ADP (R02017, EC 1.17.4.1). Catalysed by ribonucleoside-diphosphate reductase alpha chain: AciX9_0789.
Step 2: dADP <=> dATP. ATP + dADP <=> ADP + dATP (R01137, EC 2.7.4.6). Catalysed by nucleoside-diphosphate kinase: AciX9_3226.
Step 3: New starting compound: GDP => dGDP. dGDP + Thioredoxin disulfide + H2O <=> GDP + Thioredoxin (R02019, EC 1.17.4.1). Catalysed by ribonucleoside-diphosphate reductase alpha chain: AciX9_0789.
Step 4: dGDP <=> dGTP. ATP + dGDP <=> ADP + dGTP (R01857, EC 2.7.4.6). Catalysed by nucleoside-diphosphate kinase: AciX9_3226.
Step 5: New starting compound: CDP => dCDP. dCDP + Thioredoxin disulfide + H2O <=> Thioredoxin + CDP (R02024, EC 1.17.4.1). Catalysed by ribonucleoside-diphosphate reductase alpha chain: AciX9_0789.
Step 6: dCDP <=> dCTP. ATP + dCDP <=> ADP + dCTP (R02326, EC 2.7.4.6). Catalysed by nucleoside-diphosphate kinase: AciX9_3226.
Step 7: New starting compound: UDP <=> dUDP. dUDP + Thioredoxin disulfide + H2O <=> Thioredoxin + UDP (R02018, EC 1.17.4.1). Catalysed by ribonucleoside-diphosphate reductase alpha chain: AciX9_0789.
Step 8: dUDP <=> dUTP. ATP + dUDP <=> ADP + dUTP (R02331, EC 2.7.4.6). Catalysed by nucleoside-diphosphate kinase: AciX9_3226.

[Reaction sequence 5 (genes listed for only part of it)]
Step 1: UDP <=> dUDP. Reaction R02018 (AciX9_0789), as in step 7 of reaction sequence 4.
Step 2: dUDP <=> dUTP. Reaction R02331 (AciX9_3226), as in step 8 of reaction sequence 4.
Step 3: dUTP => dUMP. dUTP + H2O <=> dUMP + Diphosphate (R02100, EC 3.6.1.23). Catalysed by dUTP diphosphatase: AciX9_3700.
Step 4: dUMP => dTMP. Reaction R02101 or R06613. No gene is listed for this step.
Step 5: dTMP => dTDP. ATP + dTMP <=> ADP + dTDP (R02094, EC 2.7.4.9). Catalysed by dTMP kinase: AciX9_1493.
Step 6: dTDP <=> dTTP. ATP + dTDP <=> ADP + dTTP (R02093, EC 2.7.4.6). Catalysed by nucleoside-diphosphate kinase: AciX9_3226.

[Reaction sequence 6 (genes listed for only part of it)]
Step 1: GMP => Guanosine. Reaction R01227. No gene is listed for this step.
Step 2: Guanosine <=> Guanine. Guanosine + Orthophosphate <=> Guanine + alpha-D-Ribose 1-phosphate (R02147, EC 2.4.2.1). Catalysed by purine-nucleoside phosphorylase: AciX9_1060; purine-nucleoside/S-methyl-5'-thioadenosine phosphorylase / adenosine deaminase: AciX9_2593.
Step 3: Guanine => Xanthine. Guanine + H2O <=> Xanthine + Ammonia (R01676, EC 3.5.4.3). Catalysed by guanine deaminase: AciX9_2868.
Step 4: Xanthine => Urate. Xanthine + NAD+ + H2O <=> Urate + NADH + H+ (R02103, EC 1.17.1.4). Catalysed by xanthine dehydrogenase YagR molybdenum-binding subunit: AciX9_1516, AciX9_4097; xanthine dehydrogenase YagS FAD-binding subunit: AciX9_1517, AciX9_4098; xanthine dehydrogenase YagT iron-sulfur-binding subunit: AciX9_1518, AciX9_4099.

[Further reactions]
  Adenosine => Inosine. Adenosine + H2O <=> Inosine + Ammonia (R01560, EC 3.5.4.4). Catalysed by adenosine deaminase: AciX9_0306; purine-nucleoside/S-methyl-5'-thioadenosine phosphorylase / adenosine deaminase: AciX9_2593.
  Inosine <=> Hypoxanthine. Inosine + Orthophosphate <=> Hypoxanthine + alpha-D-Ribose 1-phosphate (R01863, EC 2.4.2.1). Catalysed by purine-nucleoside phosphorylase: AciX9_1060; purine-nucleoside/S-methyl-5'-thioadenosine phosphorylase / adenosine deaminase: AciX9_2593.
  Hypoxanthine => Xanthine. Hypoxanthine + NAD+ + H2O <=> Xanthine + NADH + H+ (R01768, EC 1.17.1.4). Catalysed by xanthine dehydrogenase YagR molybdenum-binding subunit: AciX9_1516, AciX9_4097; xanthine dehydrogenase YagS FAD-binding subunit: AciX9_1517, AciX9_4098; xanthine dehydrogenase YagT iron-sulfur-binding subunit: AciX9_1518, AciX9_4099.
  Adenine <=> AMP. AMP + Diphosphate <=> Adenine + 5-Phospho-alpha-D-ribose 1-diphosphate (R00190, EC 2.4.2.7). Catalysed by adenine phosphoribosyltransferase: AciX9_3044.
  Hypoxanthine => IMP. IMP + Diphosphate <=> Hypoxanthine + 5-Phospho-alpha-D-ribose 1-diphosphate (R01132, EC 2.4.2.8). Catalysed by hypoxanthine phosphoribosyltransferase: AciX9_1819.
  dGTP => Deoxyguanosine. dGTP + H2O <=> Deoxyguanosine + Triphosphate (R01856, EC 3.1.5.1). Catalysed by dGTPase: AciX9_1200.
  Deoxyguanosine <=> Guanine. Deoxyguanosine + Orthophosphate <=> Guanine + 2-Deoxy-D-ribose 1-phosphate (R01969, EC 2.4.2.1). Catalysed by purine-nucleoside phosphorylase: AciX9_1060.
  Guanine => GMP. GMP + Diphosphate <=> Guanine + 5-Phospho-alpha-D-ribose 1-diphosphate (R01229, EC 2.4.2.8). Catalysed by hypoxanthine phosphoribosyltransferase: AciX9_1819.
  dGMP <=> dGDP. ATP + dGMP <=> ADP + dGDP (R02090, EC 2.7.4.8). Catalysed by guanylate kinase: AciX9_2614.
  Uracil => UMP. UMP + Diphosphate <=> Uracil + 5-Phospho-alpha-D-ribose 1-diphosphate (R00966, EC 2.4.2.9). Catalysed by pyrimidine operon attenuation protein / uracil phosphoribosyltransferase: AciX9_3508.
  Uridine => UMP. ATP + Uridine <=> ADP + UMP (R00964, EC 2.7.1.48). Catalysed by uridine kinase: AciX9_1059.
  Uridine => UMP. GTP + Uridine <=> GDP + UMP (R00968, EC 2.7.1.48). Catalysed by uridine kinase: AciX9_1059.
  Cytidine => CMP. ATP + Cytidine <=> ADP + CMP (R00513, EC 2.7.1.48). Catalysed by uridine kinase: AciX9_1059.
  CMP <=> CDP. ATP + CMP <=> ADP + CDP (R00512, EC 2.7.4.25). Catalysed by CMP/dCMP kinase: AciX9_2788.
  Cytidine => CMP. GTP + Cytidine <=> GDP + CMP (R00517, EC 2.7.1.48). Catalysed by uridine kinase: AciX9_1059.
  Cytidine => Uridine. Cytidine + H2O <=> Uridine + Ammonia (R01878, EC 3.5.4.5). Catalysed by cytidine deaminase: AciX9_1072.
  dUMP => dUDP. ATP + dUMP <=> ADP + dUDP (R02098, EC 2.7.4.9). Catalysed by dTMP kinase: AciX9_1493.
  Deoxyuridine => dUMP. ATP + Deoxyuridine <=> ADP + dUMP (R02099, EC 2.7.1.21). Catalysed by thymidine kinase: AciX9_3232.
  dCMP <=> dCDP. ATP + dCMP <=> ADP + dCDP (R01665, EC 2.7.4.25). Catalysed by CMP/dCMP kinase: AciX9_2788.
  Deoxycytidine => Deoxyuridine. Deoxycytidine + H2O <=> Deoxyuridine + Ammonia (R02485, EC 3.5.4.5). Catalysed by cytidine deaminase: AciX9_1072.
  dCTP => dUTP. dCTP + H2O <=> dUTP + Ammonia (R02325, EC 3.5.4.13). Catalysed by dCTP deaminase: AciX9_2597.
  Thymidine => dTMP. ATP + Thymidine <=> ADP + dTMP (R01567, EC 2.7.1.21). Catalysed by thymidine kinase: AciX9_3232.
  Thymidine <=> Thymine. Thymidine + Orthophosphate <=> Thymine + 2-Deoxy-D-ribose 1-phosphate (R01570, EC 2.4.2.4). Catalysed by thymidine phosphorylase: AciX9_1071.
  dTTP => dTMP. dTTP + H2O <=> dTMP + Diphosphate (R11323, EC 3.6.1.9, 3.6.1.-). Catalysed by nucleoside triphosphate diphosphatase: AciX9_2384; nucleoside triphosphate pyrophosphatase: AciX9_3713.
  Adenosine <=> Adenine. Adenosine + Orthophosphate <=> Adenine + alpha-D-Ribose 1-phosphate (R01561, EC 2.4.2.1). Catalysed by purine-nucleoside phosphorylase: AciX9_1060; purine-nucleoside/S-methyl-5'-thioadenosine phosphorylase / adenosine deaminase: AciX9_2593.
  Xanthine => Xanthosine 5'-phosphate. Xanthosine 5'-phosphate + Diphosphate <=> Xanthine + 5-Phospho-alpha-D-ribose 1-diphosphate (R02142, EC 2.4.2.8). Catalysed by hypoxanthine phosphoribosyltransferase: AciX9_1819.
  Xanthosine <=> Xanthine. Xanthosine + Orthophosphate <=> Xanthine + alpha-D-Ribose 1-phosphate (R02297, EC 2.4.2.1). Catalysed by purine-nucleoside phosphorylase: AciX9_1060.
  ATP => AMP. ATP + H2O <=> AMP + Diphosphate (R00087, EC 3.6.1.9). Catalysed by nucleoside triphosphate diphosphatase: AciX9_2384.
  GTP => GMP. GTP + H2O <=> GMP + Diphosphate (R00426, EC 3.6.1.9). Catalysed by nucleoside triphosphate diphosphatase: AciX9_2384.
  UTP => UMP. UTP + H2O <=> UMP + Diphosphate (R00662, EC 3.6.1.9, 3.6.1.-). Catalysed by nucleoside triphosphate diphosphatase: AciX9_2384; nucleoside triphosphate pyrophosphatase: AciX9_3713.
  CTP => CMP. CTP + H2O <=> CMP + Diphosphate (R00515, EC 3.6.1.9, 3.6.1.-). Catalysed by nucleoside triphosphate diphosphatase: AciX9_2384; nucleoside triphosphate pyrophosphatase: AciX9_3713.
  XTP => Xanthosine 5'-phosphate. XTP + H2O <=> Xanthosine 5'-phosphate + Diphosphate (R02720, EC 3.6.1.66). Catalysed by XTP/dITP diphosphohydrolase: AciX9_1390.
  dIDP <=> dITP. ATP + dIDP <=> ADP + dITP (R03530, EC 2.7.4.6). Catalysed by nucleoside-diphosphate kinase: AciX9_3226.
  dITP => 2'-Deoxyinosine 5'-phosphate. dITP + H2O <=> 2'-Deoxyinosine 5'-phosphate + Diphosphate (R03531, EC 3.6.1.66). Catalysed by XTP/dITP diphosphohydrolase: AciX9_1390.
  Deoxyinosine <=> Hypoxanthine. Deoxyinosine + Orthophosphate <=> Hypoxanthine + 2-Deoxy-D-ribose 1-phosphate (R02748, EC 2.4.2.1). Catalysed by purine-nucleoside phosphorylase: AciX9_1060.
  IDP <=> ITP. ATP + IDP <=> ADP + ITP (R00722, EC 2.7.4.6). Catalysed by nucleoside-diphosphate kinase: AciX9_3226.
  dAMP <=> dADP. ATP + dAMP <=> ADP + dADP (R01547, EC 2.7.4.3). Catalysed by adenylate kinase: AciX9_2934.
  Deoxyadenosine => Deoxyinosine. Deoxyadenosine + H2O <=> Deoxyinosine + Ammonia (R02556, EC 3.5.4.4). Catalysed by adenosine deaminase: AciX9_0306.
  Deoxyadenosine <=> Adenine. Deoxyadenosine + Orthophosphate <=> Adenine + 2-Deoxy-D-ribose 1-phosphate (R02557, EC 2.4.2.1). Catalysed by purine-nucleoside phosphorylase: AciX9_1060.

This pathway is Nucleotide metabolism - Granulicella tundricola.
KEGG pathway acm01232
Class: Pathway map

[Modules complete in this genome]
  Adenine ribonucleotide biosynthesis, IMP => ADP,ATP (M00049)
  Guanine ribonucleotide biosynthesis, IMP => GDP,GTP (M00050)
  Pyrimidine ribonucleotide biosynthesis, UMP => UDP/UTP,CDP/CTP (M00052)
